One subsystem of Path2Models BMID000000141123, a genome-scale metabolic model of Geobacillus sp. (strain C56-T3): 1 reaction and 1 gene.
The model assigns no subsystems; reactions are grouped by the KEGG pathway of their KEGG reaction, so a group may be only a fragment of its pathway. Arrows are two-way because the pipeline did not curate directions.

- H(+) + NADH(2-) + 4'-hydroxyacetophenone <=> 4-(1-hydroxyethyl)phenol + NAD(+) in the intracellular. R06891 (EC 1.1.1.-), encoded by GC56T3_0578.

Subsystem: Bisphenol degradation